One subsystem of SRR9205571.asm1 (Gibbons-Lab/2021_microbiome_course_data), a genome-scale metabolic model of an organism or community that the file does not name: 8 reactions and 2 genes.
The model file names no subsystems; reactions are grouped by the subsystem or pathway that their identifiers have in BiGG, VMH, KEGG or MetaCyc, so a group may be only a fragment of its pathway.

1. NADH hydratase
   H2O + Nicotinamide adenine dinucleotide - reduced => (R)-NADHX  (cytosol)
   Genes: k141_51_26 (can also be spontaneous)

2. NADHX epimerase
   Adenosine 5'-(3-{5-[(2S)-5-carbamoyl-2-hydroxy-3,4-dihydropyridin-1-yl]-5-deoxy-?-D-ribofuranosyl} dihydrogen diphosphate) <=> (R)-NADHX  (cytosol)
   Genes: k141_8_48

3. NADH hydratase
   H2O + Nicotinamide adenine dinucleotide - reduced => Adenosine 5'-(3-{5-[(2S)-5-carbamoyl-2-hydroxy-3,4-dihydropyridin-1-yl]-5-deoxy-?-D-ribofuranosyl} dihydrogen diphosphate)  (cytosol)
   Genes: k141_51_26 (can also be spontaneous)

4. NADHX dehydratase
   ADP + Adenosine 5'-(3-{5-[(2S)-5-carbamoyl-2-hydroxy-3,4-dihydropyridin-1-yl]-5-deoxy-?-D-ribofuranosyl} dihydrogen diphosphate) => AMP + H+ + Nicotinamide adenine dinucleotide - reduced + Phosphate  (cytosol)
   Genes: k141_8_48

5. NADPH hydratase
   H2O + Nicotinamide adenine dinucleotide phosphate - reduced => (R)-NADPHX  (cytosol)
   Genes: k141_51_26 (can also be spontaneous)

6. NADPHX epimerase
   (R)-NADPHX <=> (S)-NADPHX  (cytosol)
   Genes: k141_8_48

7. NADPHX dehydratase
   ADP + (S)-NADPHX => AMP + H+ + Nicotinamide adenine dinucleotide phosphate - reduced + Phosphate  (cytosol)
   Genes: k141_8_48

8. NADPH hydratase
   H2O + Nicotinamide adenine dinucleotide phosphate - reduced => (S)-NADPHX  (cytosol)
   Genes: k141_51_26 (can also be spontaneous)

Genes: k141_51_26, k141_8_48

Subsystem: Metabolite Repair